Starch and sucrose metabolism in Bacillus subtilis subsp. subtilis str. 168
Subsystem of Bacillus_subtilis_subsp._subtilis_str._168_SEED_model (yw595/SEED), a genome-scale metabolic model of Bacillus subtilis subsp. subtilis str. 168. It holds 9 reactions and 9 genes.
The model file names no subsystems; reactions are grouped by the subsystem or pathway that their identifiers have in BiGG, VMH, KEGG or MetaCyc, so a group may be only a fragment of its pathway.

1. 1,4-beta-D-Glucan glucohydrolase (rxn00222), EC 3.2.1.74
   H2O + CELB ⇌ 2 D-Glucose  (cytosol)
   Genes: peg.3931

2. Maltose-6'-phosphate 6-phosphoglucohydrolase (rxn00607), EC 3.2.1.122
   H2O + maltose-6-phosphate ⇌ D-Glucose + D-glucose-6-phosphate  (cytosol)
   Genes: peg.818

3. alpha-D-Glucoside glucohydrolase (rxn00022), EC 3.2.1.20
   H2O + Maltose ⇌ 2 D-Glucose  (cytosol)
   Genes: peg.3462

4. Maltodextrin glucosidase (maltotriose) (rxn05746), EC 2.4.1.8, 3.2.1.20
   H2O + Amylotriose ⇌ D-Glucose + Maltose  (cytosol)
   Genes: peg.3462

5. Maltose:orthophosphate 1-beta-D-glucosyltransferase (rxn01132), EC 2.4.1.8
   Phosphate + H+ + Maltose ⇌ D-Glucose + beta-D-Glucose 1-phosphate  (cytosol)
   Genes: peg.3463

6. alpha,alpha-Trehalose-6-phosphate phosphoglucohydrolase (rxn00606), EC 3.2.1.93
   H2O + Trehalose 6-phosphate ⇌ D-Glucose + D-glucose-6-phosphate  (cytosol)
   Genes: peg.781

7. Sucrose 6-phosphate fructohydrolase (rxn02760), EC 3.2.1.26
   H2O + 6-Phosphosucrose ⇌ D-glucose-6-phosphate + D-Fructose  (cytosol)
   Genes: peg.3809

8. beta-D-Glucose 1-phosphate 1,6-phosphomutase (rxn01967), EC 5.4.2.6
   beta-D-Glucose 1-phosphate ⇌ beta-D-Glucose 6-phosphate  (cytosol)
   Genes: peg.3461

9. ATP:alpha-D-glucose-1-phosphate adenyltransferase (rxn00695), EC 2.7.7.27
   ATP + Glucose-1-phosphate ⇌ PPi + ADPglucose  (cytosol)
   Genes: (peg.3099) or (peg.3100)

Genes: peg.3931, peg.3809, peg.3099, peg.3100, peg.818, peg.3462, peg.3463, peg.3461, peg.781